SRR9220772.asm1 (Gibbons-Lab/2021_microbiome_course_data): Xenobiotic tolerance
Organism: an organism or community that the file does not name
10 reactions and 1 gene.
The model file names no subsystems; reactions are grouped by the subsystem or pathway that their identifiers have in BiGG, VMH, KEGG or MetaCyc, so a group may be only a fragment of its pathway.

1. TNT nitroreductase 4 Hydroxylamino 2 6 dinitrotoluene (TNTR1)
   H+ + 2 NADPH + 2 4 6 Trinitrotoluene => 4 Hydroxylamino 2 6 dinitrotoluene + H2O + 2 NADP+  (cytosol)
   Genes: k141_17_38

2. 2 4 6 dinitrotoluene meisenheimer dihydrideTNT derived hydroxylamines condensation (TNTHAC1)
   4 Hydroxylamino 2 6 dinitrotoluene + 2 4 6 trinitrotoluene Meisenheimer dihydride complex => N N bis 3 5 dinitrotolyl amine + H2O + Nitrite  (cytosol)
   Genes: none (spontaneous)

3. N N bis 3 5 dinitrotolyl  amine extrusion pump (DNTAep)
   N N bis 3 5 dinitrotolyl amine [cytosol] + H+ [periplasm] => N N bis 3 5 dinitrotolyl amine [extracellular space] + H+ [cytosol]

4. TNT nitroreductase 4 Hydroxylamino 2 6 dinitrotoluene (TNTR1x)
   H+ + 2 NADH + 2 4 6 Trinitrotoluene => 4 Hydroxylamino 2 6 dinitrotoluene + H2O + 2 NAD+  (cytosol)
   Genes: k141_17_38

5. TNT nitroreductase 2 Hydroxylamino 4 6 dinitrotoluene (TNTR2)
   H+ + 2 NADPH + 2 4 6 Trinitrotoluene => 2 Hydroxylamino 4 6 dinitrotoluene + H2O + 2 NADP+  (cytosol)
   Genes: k141_17_38

6. 2 4 6 dinitrotoluene meisenheimer dihydrideTNT derived hydroxylamines condensation (TNTHAC2)
   2 Hydroxylamino 4 6 dinitrotoluene + 2 4 6 trinitrotoluene Meisenheimer dihydride complex => N 2 methyl 3 5 dinitrophenyl 4 methyl 3 5 dinitroaniline + H2O + Nitrite  (cytosol)
   Genes: none (spontaneous)

7. N  2 methyl 3 5 dinitrophenyl  4 methyl 3 5 dinitroaniline extrusion pump (MDNTHAep)
   N 2 methyl 3 5 dinitrophenyl 4 methyl 3 5 dinitroaniline [cytosol] + H+ [periplasm] => N 2 methyl 3 5 dinitrophenyl 4 methyl 3 5 dinitroaniline [extracellular space] + H+ [cytosol]

8. TNT nitroreductase 2 Hydroxylamino 4 6 dinitrotoluene (TNTR2x)
   H+ + 2 NADH + 2 4 6 Trinitrotoluene => 2 Hydroxylamino 4 6 dinitrotoluene + H2O + 2 NAD+  (cytosol)
   Genes: k141_17_38

9. TNT nitroreductase Meisenheimer monohydride complex forming (TNTR3)
   H+ + NADPH + 2 2 4 6 Trinitrotoluene => NADP+ + 2 2 4 6 Trinitrotoluene Meisenheimer monohydride complex  (cytosol)
   Genes: k141_17_38

10. TNT nitroreductase Meisenheimer dihydride complex forming (TNTR4)
   H+ + NADPH + 2 2 4 6 Trinitrotoluene Meisenheimer monohydride complex => NADP+ + 2 2 4 6 trinitrotoluene Meisenheimer dihydride complex  (cytosol)
   Genes: k141_17_38